AGORA2 Aggregatibacter aphrophilus ATCC 33389: Pentose phosphate pathway
Organism: Aggregatibacter aphrophilus ATCC 33389
22 reactions and 30 genes.

1. Deoxyribokinase (DRBK), EC 2.7.1.15
   ATP + 2-deoxy-D-ribose -> 2-deoxy-D-ribose 5-phosphate(2-) + ADP + H+  (cytosol)
   Genes: rbsK [WP_005704373.1] or ATCC33389_RS07375

2. 2-Deoxy-D-ribose-5-phosphate acetaldehyde-lyase (DRPAr), EC 4.1.2.4
   2-deoxy-D-ribose 5-phosphate(2-) <-> Acetaldehyde + Glyceraldehyde 3-phosphate  (cytosol)
   Genes: ATCC33389_RS03215

3. 2-dehydro-3-deoxy-D-gluconate-6-phosphate (EDA_R), EC 4.1.2.14
   2-Dehydro-3-deoxy-D-gluconate 6-phosphate <-> Glyceraldehyde 3-phosphate + Pyruvate  (cytosol)
   Genes: ATCC33389_RS03080 and ATCC33389_RS03080

4. Transaldolase (TALA), EC 2.2.1.2
   Glyceraldehyde 3-phosphate + Sedoheptulose 7-phosphate <-> D-Erythrose 4-phosphate + D-Fructose 6-phosphate  (cytosol)
   Genes: (tal [WP_005704791.1] or ATCC33389_RS09320) or ilvM [WP_005702956.1]

5. Sedoheptulose 1,7-bisphosphate D-glyceraldehyde-3-phosphate-lyase (FBA3), EC 4.1.2.13
   Sedoheptulose 1,7-bisphosphate <-> Dihydroxyacetone phosphate + D-Erythrose 4-phosphate  (cytosol)
   Genes: ATCC33389_RS00855

6. Transketolase (TKT2), EC 2.2.1.1
   D-Erythrose 4-phosphate + D-xylulose 5-phosphate(2-) <-> D-Fructose 6-phosphate + Glyceraldehyde 3-phosphate  (cytosol)
   Genes: (EL144_RS09270 [WP_005704030.1] or ATCC33389_RS09325 or tkt [WP_005704793.1]) or ATCC33389_RS05865 or ATCC33389_RS05860

7. D-xylulose-5-phosphate:thiamin diphosphate glycolaldehydetransferase (TDPGAT)
   H+ + Thiamine diphosphate + D-xylulose 5-phosphate(2-) <-> alpha,beta-Dihydroxyethyl-ThDP + Glyceraldehyde 3-phosphate  (cytosol)
   Genes: dxs [WP_050332671.1]

8. Transketolase (TKT1), EC 2.2.1.1
   alpha-D-Ribose 5-phosphate + D-xylulose 5-phosphate(2-) <-> Glyceraldehyde 3-phosphate + Sedoheptulose 7-phosphate  (cytosol)
   Genes: (ATCC33389_RS09325 or EL144_RS09270 [WP_005704030.1] or tkt [WP_005704793.1]) or ATCC33389_RS05865 or ATCC33389_RS05860

9. ATPSedoheptulose 7-phosphate 1-phosphotransferase (PFK_3), EC 2.7.1.11
   ATP + Sedoheptulose 7-phosphate -> ADP + H+ + Sedoheptulose 1,7-bisphosphate  (cytosol)
   Genes: ATCC33389_RS07240 or EL144_RS04395 [WP_005704349.1]

10. 2-Deoxy-D-Ribose 1-Phosphate 1, 5-Phosphomutase Ec:5.4.2.7 (r0570)
   2-Deoxy-D-ribose 1-phosphate <-> 2-deoxy-D-ribose 5-phosphate(2-)  (cytosol)
   Genes: ATCC33389_RS07150

11. beta-D-Glucose-6-phosphateNADP+ 1-oxoreductase (G6PBDH), EC 1.1.1.49
   beta-D-glucose 6-phosphate + NADP+ <-> 6-phospho-D-glucono-1,5-lactone + H+ + NADPH  (cytosol)
   Genes: ATCC33389_RS08890 or zwf [WP_005704674.1]

12. 6-Phosphogluconolactonase (PGL), EC 3.1.1.31
   6-phospho-D-glucono-1,5-lactone + H2O -> 6-Phospho-D-gluconate + H+  (cytosol)
   Genes: ATCC33389_RS08895 or pgl [WP_005704676.1]

13. Phosphogluconate Dehydrogenase (GND), EC 1.1.1.351, 1.1.1.44
   6-Phospho-D-gluconate + NADP+ -> CO2 + NADPH + D-ribulose 5-phosphate(2-)  (cytosol)
   Genes: ATCC33389_RS08905

14. Ribulose 5-Phosphate 3-Epimerase (RPE), EC 5.1.3.1
   D-ribulose 5-phosphate(2-) <-> D-xylulose 5-phosphate(2-)  (cytosol)
   Genes: rpe [WP_032995381.1] or ATCC33389_RS09370

15. Ribose-5-Phosphate Isomerase (RPI), EC 5.3.1.6
   alpha-D-Ribose 5-phosphate <-> D-ribulose 5-phosphate(2-)  (cytosol)
   Genes: ATCC33389_RS10355 or rpiA [WP_005701681.1]

16. phosphogluconate dehydrogenase, NAD-dependent (GND2)
   6-Phospho-D-gluconate + NAD+ -> CO2 + NADH + D-ribulose 5-phosphate(2-)  (cytosol)
   Genes: ATCC33389_RS08905

17. glucose 6-phosphate dehydrogenase (G6PDH2)
   D-Glucose 6-phosphate + NADP+ -> 6-phospho-D-glucono-1,5-lactone + H+ + NADPH  (cytosol)
   Genes: ATCC33389_RS08890 or zwf [WP_005704674.1]

18. gluconokinase (GNK), EC 2.7.1.12
   ATP + D-gluconate -> 6-Phospho-D-gluconate + ADP + H+  (cytosol)
   Genes: ATCC33389_RS06010 or ATCC33389_RS06010

19. ATP:Sedoheptulose 1-Phosphotransferase (HMR_9800), EC 2.7.1.3
   Sedoheptulose + ATP <-> Sedoheptulose 1-phosphate + ADP + H+  (cytosol)
   Genes: ATCC33389_RS09775

20. Phosphopentomutase (PPM), EC 5.4.2.-, 5.4.2.2, 5.4.2.7
   alpha-D-Ribose 1-phosphate <-> alpha-D-Ribose 5-phosphate  (cytosol)
   Genes: ATCC33389_RS07150

21. Phosphoribosylpyrophosphate Synthetase (PRPPS), EC 2.7.6.1
   ATP + alpha-D-Ribose 5-phosphate <-> AMP + H+ + 5-Phospho-alpha-D-ribose 1-diphosphate  (cytosol)
   Genes: EL144_RS03495 [WP_005702591.1] or ATCC33389_RS03430

22. Ribokinase (RBK), EC 2.7.1.15
   ATP + D-ribose -> ADP + H+ + alpha-D-Ribose 5-phosphate  (cytosol)
   Genes: rbsK [WP_005704373.1] or ATCC33389_RS07375